One subsystem of AGORA2 Staphylococcus aureus M0328, a genome-scale metabolic model of Staphylococcus aureus M0328, version 2.01: 74 reactions and 32 genes.

- N-Acetyl-beta-D-mannosaminyl-1,4-N-acetyl-D- glucosaminyldiphosphoundecaprenol + 45 CDPglycerol <-> 45 CMP + 45 proton + Prenol-45n teichoic acid in the cytosol. CDP-glycerol polyglycerophosphate glycerophosphotransferase, encoded by SYG_RS04680 and unknown gene.
- 45 D-alanine + 45 ATP + Prenol-45n teichoic acid -> 45 AMP + 45 Water + 45 Diphosphate + Prenol-45n teichoic acid-alanine substituted in the cytosol. D-alanine-polyphosphoribitol ligase, encoded by SYG_RS06010 and SYG_RS06020 and SYG_RS06005 and SYG_RS06015.
- Peptidoglycan polymer (n-1 subunits) + Prenol-45n teichoic acid-alanine substituted <-> glycerol teichoic acid (n=45), linked, D-ala substituted + Undecaprenyl phosphate in the cytosol. Teichoic acid D-alanine substituted export, encoded by (SYG_RS11225 or SYG_RS04670) and (SYG_RS11220 or SYG_RS04675).
- UDP-N-acetyl-alpha-D-glucosamine(2-) + Undecaprenyl phosphate -> UMP + Undecaprenyl diphospho N-acetyl-glucosamine in the cytosol. UDP-N-acetylglucosamine:undecaprenylphosphate N-acetylglucosamine -1-phosphate transferase (EC 2.7.8.33), encoded by SYG_RS05210.
- Water + 30 UDP-N-acetyl-D-galactosamine(2-) + 30 UDPglucose <-> minor teichoic acid (acetylgalactosamine glucose phosphate, n=30) + 30 UDP + 30 UMP in the cytosol. Minor teichoic acid synthesis (n=30), no gene assigned.
- 45 UDP-N-acetyl-D-galactosamine(2-) + 45 UDP-D-glucuronate <-> 45 proton + teichuronic acid (GlcA + GalNac, 45 repeating unit) + 45 UDP + 45 UMP in the cytosol. teichuronic acid n=45 unlinked GalNAc-GlcA repeated, encoded by unknown genes and SYG_RS15885 and unknown genes.
- UDP-N-acetylmuramoyl-L-alanyl-gamma-D-glutamyl-L-lysyl-D-alanyl-D-alanine + Undecaprenyl phosphate -> Undecaprenyl-diphospho-N-acetylmuramoyl-L-alanyl-gamma-D-glutamyl-L-lysyl-D-alanyl-D-alanine + UMP in the cytosol. phospho-N-acetylmuramoyl-pentapeptide-transferase (gamma-glutamate) (EC 2.7.8.13), encoded by SYG_RS07405.
- Undecaprenyl-diphospho-N-acetylmuramoyl-L-alanyl-gamma-D-glutamyl-L-lysyl-D-alanyl-D-alanine + UDP-N-acetyl-alpha-D-glucosamine(2-) -> proton + Undecaprenyl-diphospho-N-acetylmuramoyl-(N-acetylglucosamine)-L-alanyl-gamma-D-glutamyl-L-lysyl-D-alanyl-D-alanine + UDP in the cytosol. UDP-N-acetylglucosamine-N-acetylmuramyl-(pentapeptide)pyrophosphoryl-undecaprenol N-acetylglucosamine transferase (EC 2.4.1.227), encoded by SYG_RS08575.
- ATP + Ammonium + Undecaprenyl-diphospho-N-acetylmuramoyl-(N-acetylglucosamine)-L-alanyl-gamma-D-glutamyl-L-lysyl-D-alanyl-D-alanine -> ADP + proton + hydrogenphosphate + Undecaprenyl-diphospho-N-acetylmuramoyl-(N-acetylglucosamine)-L-alanyl-D-isoglutaminyl-L-lysyl-D-alanyl-D-alanine in the cytosol. glutamine synthetase (uaaGgla) (EC 6.3.1.2), encoded by SYG_RS08035.
- Undecaprenyl phosphate + UDP-N-acetylmuramoyl-L-alanyl-D-glutamyl-meso-2,6-diaminopimeloyl-D-alanyl-D-alanine -> Undecaprenyl-diphospho-N-acetylmuramoyl-L-alanyl-D-glutamyl-meso-2,6-diaminopimeloyl-D-alanyl-D-alanine + UMP in the cytosol. phospho-N-acetylmuramoyl-pentapeptide-transferase (meso-2,6-diaminopimelate) (EC 2.7.8.13), encoded by SYG_RS07405.
- UDP-N-acetyl-alpha-D-glucosamine(2-) + Undecaprenyl-diphospho-N-acetylmuramoyl-L-alanyl-D-glutamyl-meso-2,6-diaminopimeloyl-D-alanyl-D-alanine -> proton + Undecaprenyl-diphospho-N-acetylmuramoyl-(N-acetylglucosamine)-L-ala-D-glu-meso-2,6-diaminopimeloyl-D-ala-D-ala + UDP in the cytosol. UDP-N-acetylglucosamine-N-acetylmuramyl-(pentapeptide)pyrophosphoryl-undecaprenol N-acetylglucosamine transferase (EC 2.4.1.227), encoded by SYG_RS08575.
- ATP + Ammonium + Undecaprenyl-diphospho-N-acetylmuramoyl-(N-acetylglucosamine)-L-ala-D-glu-meso-2,6-diaminopimeloyl-D-ala-D-ala -> ADP + proton + hydrogenphosphate + Undecaprenyl-diphospho-N-acetylmuramoyl-(N-acetylglucosamine)-L-alanyl-D-glutaminyl-meso-2,6-diaminopimeloyl-D-alanyl-D-alanine in the cytosol. glutamine synthetase (uaagmda) (EC 6.3.1.2), encoded by SYG_RS08035.
- Peptidoglycan polymer (n-1 subunits) + proton + Undecaprenyl-diphospho-N-acetylmuramoyl-(N-acetylglucosamine)-L-ala-D-glu-meso-2,6-diaminopimeloyl-D-ala-D-ala -> Peptidoglycan polymer (n subunits) + Carbon dioxide + Undecaprenyl diphosphate in the cytosol. Peptidoglycan subunit synthesis, encoded by SYG_RS08725 or SYG_RS10420.
- Water + Undecaprenyl diphosphate -> proton + hydrogenphosphate + Undecaprenyl phosphate in the cytosol. undecaprenyl-diphosphatase (EC 3.6.1.27), encoded by SYG_RS04895.
- Peptidoglycan polymer (n-1 subunits) + Prenol-45n teichoic acid-glucose substituted <-> glycerol teichoic acid (n=45), linked, glucose substituted + Undecaprenyl phosphate in the cytosol. Teichoic acid glucose substituted export, encoded by (SYG_RS04670 or SYG_RS11225) and (SYG_RS04675 or SYG_RS11220).
- Peptidoglycan polymer (n-1 subunits) + Prenol-45n teichoic acid <-> glycerol teichoic acid (n=45), linked, unsubstituted + Undecaprenyl phosphate in the cytosol. Teichoic acid unsubstituted export, encoded by (SYG_RS11220 or SYG_RS04675) and (SYG_RS11225 or SYG_RS04670).
- Prenol-45n teichoic acid + 45 UDPglucose <-> 45 proton + Prenol-45n teichoic acid-glucose substituted + 45 UDP in the cytosol. Polyglycerol-phosphate alpha-glucosyltransferase, encoded by SYG_RS17855 or SYG_RS04325 or SYG_RS04330.
- Acetyl-CoA + D-Glucosamine 1-phosphate -> N-Acetyl-D-glucosamine 1-phosphate + Coenzyme A + proton in the cytosol. glucosamine-1-phosphate N-acetyltransferase (EC 2.3.1.157), encoded by 1157021.3.2695_5_4.peg.
- ATP + Ammonium + Undecaprenyl-diphospho-N-acetylmuramoyl-(N-acetylglucosamine)-L-alanyl-D-glutamyl-L-lysyl-D-alanyl-D-alanine -> ADP + proton + hydrogenphosphate + Undecaprenyl-diphospho-N-acetylmuramoyl-(N-acetylglucosamine)-L-alanyl-D-glutaminyl-L-lysyl-D-alanyl-D-alanine in the cytosol. glutamine synthetase (uaaAgld) (EC 6.3.1.2), encoded by SYG_RS08035.
- Glycerol 3-phosphate + fa6coa,Iso-C16:0 CoA Isohexadecanoyl-CoA <-> 1-hexadecanoyl-sn-glycerol 3-phosphate + Coenzyme A in the cytosol. Hexadecanoyl(palmitoyl)-glycerol-3-phosphate O-acyltransferase, encoded by SYG_RS07635 and SYG_RS08260.
- 1,2-Diisoheptadecanoyl-sn-glycerol + UDPglucose <-> proton + Monoglucosyl-1,2 diisoheptadecanoylglycerol + UDP in the cytosol. isoheptadecanoyl-UDP-glucosyltransferase (monoglucosyl), encoded by SYG_RS06420.
- Monoglucosyl-1,2 diisoheptadecanoylglycerol + UDPglucose <-> Diglucosyl-1,2 diisoheptadecanoylglycerol + proton + UDP in the cytosol. isoheptadecanoyl-UDP-glucosyltransferase (diglucosyl), encoded by SYG_RS06420.
- 24 CDPglycerol + Diglucosyl-1,2 diisoheptadecanoylglycerol <-> 24 CMP + 24 proton + Isoheptadecanoyllipoteichoic acid (n=24), linked, unsubstituted in the cytosol. isoheptadecanoyl-lipoteichoic acid synthesis (n=24), linked, unsubstituted (EC 2.7.8.12), no gene assigned.
- Isoheptadecanoyllipoteichoic acid (n=24), linked, unsubstituted + 24 UDPglucose <-> 24 proton + Isoheptadecanoyllipoteichoic acid (n=24), linked, glucose substituted + 24 UDP in the cytosol. Isoheptadecanoyl-lipoteichoic acid synthesis n=24 linked glucose substituted, encoded by SYG_RS17855 or SYG_RS04325 or SYG_RS04330.
- 24 D-alanine + 24 ATP + Isoheptadecanoyllipoteichoic acid (n=24), linked, unsubstituted -> 24 AMP + 24 Water + Isoheptadecanoyllipoteichoic acid (n=24), linked, D-alanine substituted + 24 Diphosphate in the cytosol. Isoheptadecanoyl-lipoteichoic acid synthesis n=24 unlinked D-alanine substituted, encoded by SYG_RS06020.
- Isoheptadecanoyllipoteichoic acid (n=24), linked, unsubstituted + 24 UDP-N-acetyl-alpha-D-glucosamine(2-) <-> 24 proton + Isoheptadecanoyllipoteichoic acid (n=24), linked, N-acetyl-D-glucosamine + 24 UDP in the cytosol. isoheptadecanoyl-lipoteichoic acid synthesis (n=24), linked, N-acetylglucosamine substituted (EC 2.7.8.-), encoded by SYG_RS05210.
- 1,2-Diisopentadecanoyl-sn-glycerol + UDPglucose <-> proton + Monoglucosyl-1,2 diisopentadecanoylglycerol + UDP in the cytosol. isopentadecanoyl-UDP-glucosyltransferase (monoglucosyl), encoded by SYG_RS06420.
- Monoglucosyl-1,2 diisopentadecanoylglycerol + UDPglucose <-> Diglucosyl-1,2 diisopentadecanoylglycerol + proton + UDP in the cytosol. isopentadecanoyl-UDP-glucosyltransferase (diglucosyl), encoded by SYG_RS06420.
- 1,2-Diisotetradecanoyl-sn-glycerol + UDPglucose <-> proton + Monoglucosyl-1,2 diisotetradecanoylglycerol + UDP in the cytosol. isotetradecanoyl-UDP-glucosyltransferase (monoglucosyl), encoded by SYG_RS06420.
- Monoglucosyl-1,2 diisotetradecanoylglycerol + UDPglucose <-> Diglucosyl-1,2 diisotetradecanoylglycerol + proton + UDP in the cytosol. isotetradecanoyl-UDP-glucosyltransferase (diglucosyl), encoded by SYG_RS06420.
- 1,2-Diisohexadecanoyl-sn-glycerol + UDPglucose <-> proton + Monoglucosyl-1,2 diisohexadecanoylglycerol + UDP in the cytosol. isohexadecanoyl-UDP-glucosyltransferase (monoglucosyl), encoded by SYG_RS06420.
- Monoglucosyl-1,2 diisohexadecanoylglycerol + UDPglucose <-> Diglucosyl-1,2 diisohexadecanoylglycerol + proton + UDP in the cytosol. isohexadecanoyl-UDP-glucosyltransferase (diglucosyl), encoded by SYG_RS06420.
- 1,2-Diacyl-sn-glycerol (ditetradecanoyl, n-C14:0) + UDPglucose <-> proton + Monoglucosyl-1,2 dimyristoylglycerol + UDP in the cytosol. Myristoyl-UDP-glucosyltransferase monoglucosyl, encoded by SYG_RS06420.
- Monoglucosyl-1,2 dimyristoylglycerol + UDPglucose <-> Diglucosyl-1,2 dimyristoylglycerol + proton + UDP in the cytosol. Myristoyl-UDP-glucosyltransferase diglucosyl, encoded by SYG_RS06420.
- D-Glucosamine 1-phosphate <-> D-Glucosamine 6-phosphate in the cytosol. phosphoglucosamine mutase (EC 5.4.2.10), encoded by 1157021.3.1687_3.peg or 1157021.3.2015_3.peg.
- 1,2-Diacyl-sn-glycerol (dihexadecanoyl, n-C16:0) + UDPglucose <-> proton + Monoglucosyl-1,2 dipalmitoylglycerol + UDP in the cytosol. Palmitoyl-UDP-glucosyltransferase monoglucosyl, encoded by SYG_RS06420.
- Monoglucosyl-1,2 dipalmitoylglycerol + UDPglucose <-> Diglucosyl-1,2 dipalmitoylglycerol + proton + UDP in the cytosol. Palmitoyl-UDP-glucosyltransferase diglucosyl, encoded by SYG_RS06420.
- Glycerol 3-phosphate + Stearoyl-CoA (n-C18:0CoA) -> 1-octadecanoyl-sn-glycerol 3-phosphate + Coenzyme A in the cytosol. Stearoyl-glycerol-3-phosphate O-acyltransferase, encoded by SYG_RS08260 and SYG_RS07635.
- 1,2-Diacyl-sn-glycerol (dioctadecanoyl, n-C18:0) + UDPglucose -> proton + Monoglucosyl-1,2 distearoylglycerol + UDP in the cytosol. Stearoyl-UDP-glucosyltransferase monoglucosyl, encoded by SYG_RS06420.
- Monoglucosyl-1,2 distearoylglycerol + UDPglucose -> Diglucosyl-1,2 distearoylglycerol + proton + UDP in the cytosol. Stearoyl-UDP-glucosyltransferase diglucosyl, encoded by SYG_RS06420.
- 24 CDPglycerol + Diglucosyl-1,2 distearoylglycerol <-> 24 CMP + 24 proton + Stearoyllipoteichoic acid (n=24), linked, unsubstituted in the cytosol. stearoyl-lipoteichoic acid synthesis (n=24), linked, unsubstituted (EC 2.7.8.12), no gene assigned.
- Stearoyllipoteichoic acid (n=24), linked, unsubstituted + 24 UDPglucose <-> 24 proton + Stearoyllipoteichoic acid (n=24), linked, glucose substituted + 24 UDP in the cytosol. Stearoyl-lipoteichoic acsd synthesis n=24 linked glucose substituted, encoded by SYG_RS17855 or SYG_RS04325 or SYG_RS04330.
- 24 D-alanine + 24 ATP + Stearoyllipoteichoic acid (n=24), linked, unsubstituted -> 24 AMP + 24 Water + 24 Diphosphate + Stearoyllipoteichoic acid (n=24), linked, D-alanine substituted in the cytosol. Stearoyl-lipoteichoic acid synthesis n=24 unlinked D-alanine substituted, encoded by SYG_RS06020.
- Stearoyllipoteichoic acid (n=24), linked, unsubstituted + 24 UDP-N-acetyl-alpha-D-glucosamine(2-) <-> 24 proton + Stearoyllipoteichoic acid (n=24), linked, N-acetyl-D-glucosamine + 24 UDP in the cytosol. stearoyl-lipoteichoic acid synthesis (n=24), linked, N-acetylglucosamine substituted (EC 2.7.8.-), encoded by SYG_RS05210.
- Glycerol 3-phosphate + Tetradecanoyl-CoA (n-C14:0CoA) <-> 1-tetradecanoyl-sn-glycerol 3-phosphate + Coenzyme A in the cytosol. Tetradecanoyl-CoA(myristoyl)-glycerol-3-phosphate O-acyltransferase, encoded by SYG_RS07635 and SYG_RS08260.
- 24 CDPglycerol + Diglucosyl-1,2 dianteisoheptadecanoylglycerol <-> Anteisoheptadecanoyllipoteichoic acid (n=24), linked, unsubstituted + 24 CMP + 24 proton in the cytosol. anteisoheptadecanoyl-lipoteichoic acid synthesis (n=24), linked, unsubstituted (EC 2.7.8.12), no gene assigned.
- Anteisoheptadecanoyllipoteichoic acid (n=24), linked, unsubstituted + 24 UDPglucose <-> Anteisoheptadecanoyllipoteichoic acid (n=24), linked, glucose substituted + 24 proton + 24 UDP in the cytosol. Anteisoheptadecanoyl-lipoteichoic acid synthesis n=24 linked glucose substituted, encoded by SYG_RS17855 or SYG_RS04325 or SYG_RS04330.
- Anteisoheptadecanoyllipoteichoic acid (n=24), linked, unsubstituted + 24 D-alanine + 24 ATP -> Anteisoheptadecanoyllipoteichoic acid (n=24), linked, D-alanine substituted + 24 AMP + 24 Water + 24 Diphosphate in the cytosol. Anteisoheptadecanoyl-lipoteichoic acid synthesis n=24 unlinked D-alanine substituted, encoded by SYG_RS06020.
- Anteisoheptadecanoyllipoteichoic acid (n=24), linked, unsubstituted + 24 UDP-N-acetyl-alpha-D-glucosamine(2-) <-> Anteisoheptadecanoyllipoteichoic acid (n=24), linked, N-acetyl-D-glucosamine + 24 proton + 24 UDP in the cytosol. anteisoheptadecanoyl-lipoteichoic acid synthesis (n=24), linked, N-acetylglucosamine substituted (EC 2.7.8.-), encoded by SYG_RS05210.
- Myristoyllipoteichoic acid (n=24), linked, unsubstituted + 24 UDPglucose <-> 24 proton + Myristoyllipoteichoic acid (n=24), linked, glucose substituted + 24 UDP in the cytosol. Myristoyl-lipoteichoic acid synthesis n=24 linked glucose substituted, encoded by SYG_RS17855 or SYG_RS04325 or SYG_RS04330.
- Palmitoyllipoteichoic acid (n=24), linked, unsubstituted + 24 UDPglucose <-> 24 proton + Palmitoyllipoteichoic acid (n=24), linked, glucose substituted + 24 UDP in the cytosol. Palmitoyl-lipoteichoic acid synthesis n=24 linked glucose substituted, encoded by SYG_RS17855 or SYG_RS04330 or SYG_RS04325.
- Anteisopentadecanoyllipoteichoic acid (n=24), linked, unsubstituted + 24 UDPglucose <-> Anteisopentadecanoyllipoteichoic acid (n=24), linked, glucose substituted + 24 proton + 24 UDP in the cytosol. Anteisopentadecanoyl-lipoteichoic acid synthesis n=24 linked glucose substituted, encoded by SYG_RS04325 or SYG_RS04330 or SYG_RS17855.
- Isotetradecanoyllipoteichoic acid (n=24), linked, unsubstituted + 24 UDPglucose <-> 24 proton + Isotetradecanoyllipoteichoic acid (n=24), linked, glucose substituted + 24 UDP in the cytosol. Isotetradecanoyl-lipoteichoic acid synthesis n=24 linked glucose substituted, encoded by SYG_RS04325 or SYG_RS04330 or SYG_RS17855.
- Isopentadecanoyllipoteichoic acid (n=24), linked, unsubstituted + 24 UDPglucose <-> 24 proton + Isopentadecanoyllipoteichoic acid (n=24), linked, glucose substituted + 24 UDP in the cytosol. Isopentadecanoyl-lipoteichoic acid synthesis n=24 linked glucose substituted, encoded by SYG_RS17855 or SYG_RS04325 or SYG_RS04330.
- Isohexadecanoyllipoteichoic acid (n=24), linked, unsubstituted + 24 UDPglucose <-> 24 proton + Isohexadecanoyllipoteichoic acid (n=24), linked, glucose substituted + 24 UDP in the cytosol. Isohexadecanoyl-lipoteichoic acid synthesis n=24 linked glucose substituted, encoded by SYG_RS04325 or SYG_RS04330 or SYG_RS17855.
- 24 D-alanine + 24 ATP + Myristoyllipoteichoic acid (n=24), linked, unsubstituted -> 24 AMP + 24 Water + Myristoyllipoteichoic acid (n=24), linked, D-alanine substituted + 24 Diphosphate in the cytosol. Myristoyl-lipoteichoic acid synthesis n=24 unlinked D-alanine substituted, encoded by SYG_RS06020.
- 24 D-alanine + 24 ATP + Palmitoyllipoteichoic acid (n=24), linked, unsubstituted -> 24 AMP + 24 Water + Palmitoyllipoteichoic acid (n=24), linked, D-alanine substituted + 24 Diphosphate in the cytosol. Palmitoyl-lipoteichoic acid synthesis n=24 unlinked D-alanine substituted, encoded by SYG_RS06020.
- Anteisopentadecanoyllipoteichoic acid (n=24), linked, unsubstituted + 24 D-alanine + 24 ATP -> Anteisopentadecanoyllipoteichoic acid (n=24), linked, D-alanine substituted + 24 AMP + 24 Water + 24 Diphosphate in the cytosol. Anteisopentadecanoyl-lipoteichoic acid synthesis n=24 unlinked D-alanine substituted, encoded by SYG_RS06020.
- 24 D-alanine + 24 ATP + Isotetradecanoyllipoteichoic acid (n=24), linked, unsubstituted -> 24 AMP + 24 Water + Isotetradecanoyllipoteichoic acid (n=24), linked, D-alanine substituted + 24 Diphosphate in the cytosol. Isotetradecanoyl-lipoteichoic acid synthesis n=24 unlinked D-alanine substituted, encoded by SYG_RS06020.
- 24 D-alanine + 24 ATP + Isopentadecanoyllipoteichoic acid (n=24), linked, unsubstituted -> 24 AMP + 24 Water + Isopentadecanoyllipoteichoic acid (n=24), linked, D-alanine substituted + 24 Diphosphate in the cytosol. Isopentadecanoyl-lipoteichoic acid synthesis n=24 unlinked D-alanine substituted, encoded by SYG_RS06020.
- 24 D-alanine + 24 ATP + Isohexadecanoyllipoteichoic acid (n=24), linked, unsubstituted -> 24 AMP + 24 Water + Isohexadecanoyllipoteichoic acid (n=24), linked, D-alanine substituted + 24 Diphosphate in the cytosol. Isohexadecanoyl-lipoteichoic acid synthesis n=24 unlinked D-alanine substituted, encoded by SYG_RS06020.
- Myristoyllipoteichoic acid (n=24), linked, unsubstituted + 24 UDP-N-acetyl-alpha-D-glucosamine(2-) <-> 24 proton + Myristoyllipoteichoic acid (n=24), linked, N-acetyl-D-glucosamine + 24 UDP in the cytosol. myristoyl-lipoteichoic acid synthesis (n=24), linked, N-acetylglucosamine substituted (EC 2.7.8.-), encoded by SYG_RS05210.
- Palmitoyllipoteichoic acid (n=24), linked, unsubstituted + 24 UDP-N-acetyl-alpha-D-glucosamine(2-) <-> 24 proton + Palmitoyllipoteichoic acid (n=24), linked, N-acetyl-D-glucosamine + 24 UDP in the cytosol. palmitoyl-lipoteichoic acid synthesis (n=24), linked, N-acetylglucosamine substituted (EC 2.7.8.-), encoded by SYG_RS05210.
- Anteisopentadecanoyllipoteichoic acid (n=24), linked, unsubstituted + 24 UDP-N-acetyl-alpha-D-glucosamine(2-) <-> Anteisopentadecanoyllipoteichoic acid (n=24), linked, N-acetyl-D-glucosamine + 24 proton + 24 UDP in the cytosol. anteisopentadecanoyl-lipoteichoic acid synthesis (n=24), linked, N-acetylglucosamine substituted (EC 2.7.8.-), encoded by SYG_RS05210.
- Isotetradecanoyllipoteichoic acid (n=24), linked, unsubstituted + 24 UDP-N-acetyl-alpha-D-glucosamine(2-) <-> 24 proton + Isotetradecanoyllipoteichoic acid (n=24), linked, N-acetyl-D-glucosamine + 24 UDP in the cytosol. isotetradecanoyl-lipoteichoic acid synthesis (n=24), linked, N-acetylglucosamine substituted (EC 2.7.8.-), encoded by SYG_RS05210.
- Isopentadecanoyllipoteichoic acid (n=24), linked, unsubstituted + 24 UDP-N-acetyl-alpha-D-glucosamine(2-) <-> 24 proton + Isopentadecanoyllipoteichoic acid (n=24), linked, N-acetyl-D-glucosamine + 24 UDP in the cytosol. isopentadecanoyl-lipoteichoic acid synthesis (n=24), linked, N-acetylglucosamine substituted (EC 2.7.8.-), encoded by SYG_RS05210.
- Isohexadecanoyllipoteichoic acid (n=24), linked, unsubstituted + 24 UDP-N-acetyl-alpha-D-glucosamine(2-) <-> 24 proton + Isohexadecanoyllipoteichoic acid (n=24), linked, N-acetyl-D-glucosamine + 24 UDP in the cytosol. isohexadecanoyl-lipoteichoic acid synthesis (n=24), linked, N-acetylglucosamine substituted (EC 2.7.8.-), encoded by SYG_RS05210.
- proton + Nicotinamide adenine dinucleotide phosphate - reduced + UDP-N-acetyl-3-O-(1-carboxyvinyl)-D-glucosamine -> Nicotinamide adenine dinucleotide phosphate + UDP-N-acetylmuramate in the cytosol. UDP-N-acetylenolpyruvoylglucosamine reductase (EC 1.1.1.158), encoded by SYG_RS05165.
- L-alanine + ATP + UDP-N-acetylmuramate -> ADP + proton + hydrogenphosphate + UDP-N-acetylmuramoyl-L-alanine in the cytosol. UDP-N-acetylmuramoyl-L-alanine synthetase (EC 6.3.2.8), encoded by SYG_RS10470.
- ATP + D-Glutamate + UDP-N-acetylmuramoyl-L-alanine -> ADP + proton + hydrogenphosphate + UDP-N-acetylmuramoyl-L-alanyl-D-glutamate in the cytosol. UDP-N-acetylmuramoyl-L-alanyl-D-glutamate synthetase (EC 6.3.2.9), encoded by SYG_RS07410.
- meso-2,6-Diaminoheptanedioate + ATP + UDP-N-acetylmuramoyl-L-alanyl-D-glutamate -> ADP + proton + hydrogenphosphate + UDP-N-acetylmuramoyl-L-alanyl-D-gamma-glutamyl-meso-2,6-diaminopimelate in the cytosol. UDP-N-acetylmuramoyl-L-alanyl-D-glutamyl-meso-2,6-diaminopimelate synthetase (EC 6.3.2.13), no gene assigned.
- D-Alanyl-D-alanine + ATP + UDP-N-acetylmuramoyl-L-alanyl-D-gamma-glutamyl-meso-2,6-diaminopimelate -> ADP + proton + hydrogenphosphate + UDP-N-acetylmuramoyl-L-alanyl-D-glutamyl-meso-2,6-diaminopimeloyl-D-alanyl-D-alanine in the cytosol. UDP-N-acetylmuramoyl-L-alanyl-D-glutamyl-meso-2,6-diaminopimeloyl-D-alanyl-D-alanine synthetase (EC 6.3.2.15), no gene assigned.
- Farnesyl diphosphate + 8 Isopentenyl diphosphate -> 8 Diphosphate + Undecaprenyl diphosphate in the cytosol. Undecaprenyl diphosphate synthase (EC 2.5.1.31), encoded by SYG_RS07795.
- 2-Octaprenyl-6-methoxy-1,4-benzoquinone + S-Adenosyl-L-methionine -> 2-Octaprenyl-3-methyl-6-methoxy-1,4-benzoquinone + S-Adenosyl-L-homocysteine + proton in the cytosol. URFGTT (EC 2.1.1.-), encoded by 1157021.3.2491_13.peg or 1157021.3.956_13.peg.

Subsystem: Cell wall biosynthesis